O-Antigen nucleotide sugar biosynthesis - Allobosea sp. NBC_00550
KEGG pathway bow00541
Organism: Allobosea sp. NBC_00550 (Prokaryotes > Bacteria > Alphaproteobacteria > Allobosea)
Projected from a reference pathway through KEGG orthologs, so not all of it need apply to this organism.
Only part of this genome's gene assignments is listed here.
Class: Metabolism > Glycan biosynthesis and metabolism

dTDP-L-Rha biosynthesis, Glc-1P => dTDP-L-Rha (module M00793, complete in this genome)
1. D-Glucose 1-phosphate => dTDP-glucose. dTTP + D-Glucose 1-phosphate <=> Diphosphate + dTDP-glucose (R02328, EC 2.7.7.24). Catalysed by glucose-1-phosphate thymidylyltransferase: rfbA (NWE53_19470).
2. dTDP-glucose => dTDP-4-oxo-6-deoxy-D-glucose. dTDP-glucose <=> dTDP-4-oxo-6-deoxy-D-glucose + H2O (R06513, EC 4.2.1.46). Catalysed by dTDP-glucose 4,6-dehydratase: rfbB (NWE53_19455).
3. dTDP-4-oxo-6-deoxy-D-glucose <=> dTDP-4-dehydro-beta-L-rhamnose (R06514, EC 5.1.3.13). Catalysed by dTDP-4-dehydrorhamnose 3,5-epimerase: rfbC (NWE53_19460).
4. dTDP-4-dehydro-beta-L-rhamnose => dTDP-L-rhamnose. dTDP-L-rhamnose + NADP+ <=> dTDP-4-dehydro-beta-L-rhamnose + NADPH + H+ (R02777, EC 1.1.1.133). Catalysed by dTDP-4-dehydrorhamnose reductase: rfbD (NWE53_19465), rfbD (NWE53_19670).

Further reactions
- D-Arabinose 5-phosphate => 3-Deoxy-D-manno-octulosonate 8-phosphate. 3-Deoxy-D-manno-octulosonate 8-phosphate + Orthophosphate <=> Phosphoenolpyruvate + D-Arabinose 5-phosphate + H2O (R03254, EC 2.5.1.55). Catalysed by 2-dehydro-3-deoxyphosphooctonate aldolase (KDO 8-P synthase): kdsA (NWE53_03770).
- N-Acetyl-alpha-D-glucosamine 1-phosphate => UDP-N-acetyl-alpha-D-glucosamine. UTP + N-Acetyl-alpha-D-glucosamine 1-phosphate <=> Diphosphate + UDP-N-acetyl-alpha-D-glucosamine (R00416, EC 2.7.7.23). Catalysed by bifunctional UDP-N-acetylglucosamine pyrophosphorylase / glucosamine-1-phosphate N-acetyltransferase: glmU (NWE53_05750).

Modules complete in this genome
- dTDP-L-Rha biosynthesis, Glc-1P => dTDP-L-Rha (M00793)
